Cardiolipin Biosynthesis CL(18:0/22:5(4Z,7Z,10Z,13Z,16Z)/18:0/18:1(9Z)) (SMP0213355)

Organism: Homo sapiens
Category: Metabolite Pathway / Metabolic

Summary:
Cardiolipin (CL) is an important component of the inner mitochondrial membrane where it constitutes about 20% of the total lipid composition. It is essential for the optimal function of numerous enzymes that are involved in mitochondrial energy metabolism (Wikipedia). Cardiolipin biosynthesis occurs mainly in the mitochondria, but there also exists an alternative synthesis route for CDP-diacylglycerol that takes place in the endoplasmic reticulum. This second route may supplement this pathway. All membrane-localized enzymes are coloured dark green in the image. First, dihydroxyacetone phosphate (or glycerone phosphate) from glycolysis is used by the cytosolic enzyme glycerol-3-phosphate dehydrogenase [NAD(+)] to synthesize sn-glycerol 3-phosphate. Second, the mitochondrial outer membrane enzyme glycerol-3-phosphate acyltransferase esterifies an acyl-group to the sn-1 position of sn-glycerol 3-phosphate to form 1-acyl-sn-glycerol 3-phosphate (lysophosphatidic acid or LPA). Third, the enzyme 1-acyl-sn-glycerol-3-phosphate acyltransferase converts LPA into phosphatidic acid (PA or 1,2-diacyl-sn-glycerol 3-phosphate) by esterifying an acyl-group to the sn-2 position of the glycerol backbone. PA is then transferred to the inner mitochondrial membrane to continue cardiolipin synthesis. Fourth, magnesium-dependent phosphatidate cytidylyltransferase catalyzes the conversion of PA into CDP-diacylglycerol. Fifth, CDP-diacylglycerol--glycerol-3-phosphate 3-phosphatidyltransferase synthesizes phosphatidylglycerophosphate (PGP). Sixth, phosphatidylglycerophosphatase and protein-tyrosine phosphatase dephosphorylates PGP to form phosphatidylglycerol (PG). Last, cardiolipin synthase catalyzes the synthesis of cardiolipin by transferring a phosphatidyl group from a second CDP-diacylglycerol to PG. It requires a divalent metal cation cofactor.

Reactions among these elements:
1. Dihydroxyacetone phosphate + NADH => Glycerol 3-phosphate + NAD; enzyme: Glycerol-3-phosphate dehydrogenase [NAD(+)], cytoplasmic (GPD1)
2. LysoPA(18:0/0:0) + Osbondoyl-CoA => PA(18:0/22:5(4Z,7Z,10Z,13Z,16Z)) + Coenzyme A; enzyme: 1-Acyl-sn-glycerol-3-phosphate acyltransferase epsilon (AGPAT5)
3. Cytidine triphosphate + PA(18:0/22:5(4Z,7Z,10Z,13Z,16Z)) => Pyrophosphate + CDP-DG(18:0/22:5(4Z,7Z,10Z,13Z,16Z)); enzyme: Phosphatidate cytidylyltransferase 2 (CDS2)
4. CDP-DG(18:0/22:5(4Z,7Z,10Z,13Z,16Z)) + Glycerol 3-phosphate => PGP(18:0/22:5(4Z,7Z,10Z,13Z,16Z)) + Cytidine monophosphate; enzyme: CDP-diacylglycerol--glycerol-3-phosphate 3-phosphatidyltransferase, mitochondrial (PGS1)

Proteins:
Glycerol-3-phosphate dehydrogenase [NAD(+)], cytoplasmic (GPD1, P21695); 1-Acyl-sn-glycerol-3-phosphate acyltransferase epsilon (AGPAT5, Q9NUQ2); Phosphatidate cytidylyltransferase 2 (CDS2, O95674); CDP-diacylglycerol--glycerol-3-phosphate 3-phosphatidyltransferase, mitochondrial (PGS1, Q32NB8); Phosphatidylglycerophosphatase and protein-tyrosine phosphatase 1 (PTPMT1, Q8WUK0); Cardiolipin synthase (CRLS1, Q9UJA2); Glycerol-3-phosphate acyltransferase

Genes in the diagram:
GPAM

Metabolites:
CDP-DG(18:0/18:1(9Z)); CDP-DG(18:0/22:5(4Z,7Z,10Z,13Z,16Z)); Coenzyme A; Cytidine monophosphate; Cytidine triphosphate; Dihydroxyacetone phosphate; Glycerol 3-phosphate; Heptadecanoyl-CoA; Hydrogen Ion; LysoPA(18:0/0:0); NAD; NADH; Osbondoyl-CoA; PA(18:0/22:5(4Z,7Z,10Z,13Z,16Z)); PG(16:0/16:0); PGP(18:0/22:5(4Z,7Z,10Z,13Z,16Z)); Phosphate; Pyrophosphate; Water

References:
PMID 16678169, PMID 21173190, PMID 22409430, PMID 18238778, PMID 16460752, PMID 24549054, PMID 7772607, PMID 14702039, PMID 17974005